2702.478 (emmamglass/bacterialvaginosis_interactions): Purine metabolism
Organism: Gardnerella vaginalis
60 reactions and 54 genes.
The model file names no subsystems; reactions are grouped by the subsystem or pathway that their identifiers have in BiGG, VMH, KEGG or MetaCyc, so a group may be only a fragment of its pathway.
Identifiers like gvg:HMPREF0421_20976 are KEGG genes, often of other species, which seem to stand in for this genome's matching genes.

- GDP + Phosphoenolpyruvate + H+ <-> Pyruvate + GTP in the cytosol. GTP:pyruvate 2-O-phosphotransferase (EC 2.7.1.40), encoded by gvg:HMPREF0421_20976.
- dGDP + Phosphoenolpyruvate + H+ <-> dGTP + Pyruvate in the cytosol. dATP:pyruvate O2-phosphotransferase (EC 2.7.1.40), encoded by gvg:HMPREF0421_20976.
- dADP + Phosphoenolpyruvate + H+ <-> dATP + Pyruvate in the cytosol. dATP:pyruvate 2-O-phosphotransferase (EC 2.7.1.40), encoded by gvg:HMPREF0421_20976.
- H2O + dGTP -> dGMP + PPi + 2 H+ in the cytosol. 2'-Deoxyguanosine 5'-triphosphate diphosphohydrolase (EC 3.6.1.-, 3.6.1.19), encoded by cst:CLOST_0588 or gvh:HMPREF9231_1158.
- ATP + H+ + dGMP <-> ADP + dGDP in the cytosol. Dgmp Phosphotransferase (EC 2.7.4.12, 2.7.4.8), encoded by gvg:HMPREF0421_20760.
- GDP + trdrd <-> H2O + dGDP + trdox in the cytosol. 2'-Deoxyguanosine 5'-diphosphate:oxidized-thioredoxin (EC 1.17.4.1), encoded by mev:Metev_0772 or gvg:HMPREF0421_21333 or gvh:HMPREF9231_0189.
- ADP + trdrd <-> H2O + dADP + trdox in the cytosol. 2'-Deoxyadenosine 5'-diphosphate:oxidized-thioredoxin (EC 1.17.4.1), encoded by mev:Metev_0772 or gvg:HMPREF0421_21333 or gvh:HMPREF9231_0189.
- dAMP + ATP + H+ <-> ADP + dADP in the cytosol. Atp:Damp Phosphotransferase (EC 2.7.4.11, 2.7.4.3), encoded by gvg:HMPREF0421_21262.
- H2O + dGMP -> Phosphate + Deoxyguanosine in the cytosol. 2'-Deoxyguanosine 5'-monophosphate phosphohydrolase (EC 3.1.3.5), encoded by bih:BIP78_1623.
- H2O + dGTP <-> Deoxyguanosine + Triphosphate + H+ in the cytosol. dGTP triphosphohydrolase (EC 3.1.5.1), encoded by gvg:HMPREF0421_20910.
- PPi + APS -> Sulfate + ATP in the cytosol. Sulfate Adenylyltransferase (EC 2.7.7.4), encoded by azt:TSH58p_03810 or pmob:HG718_01310 or abq:ABAZ39_06030 or bbt:BBta_6984 or gak:X907_0578 or bsym:CIT39_26695.
- ATP + APS <-> 3-phosphoadenylylsulfate + ADP + H+ in the cytosol. Adenylylsulfate Kinase (EC 2.7.1.25), encoded by azt:TSH58p_03810 or pmob:HG718_01310 or abq:ABAZ39_06030 or bbt:BBta_6984 or gak:X907_0578 or bsym:CIT39_26695.
- dITP + H2O -> dIMP + PPi + 2 H+ in the cytosol. 2'-Deoxyinosine-5'-triphosphate pyrophosphohydrolase (EC 3.6.1.-, 3.6.1.19), encoded by cst:CLOST_0588 or gvh:HMPREF9231_1158.
- H2O + GTP -> GMP + PPi + 2 H+ in the cytosol. GTP diphosphohydrolase (diphosphate-forming) (EC 3.6.1.19, 3.6.1.8), encoded by cst:CLOST_0588 or gvh:HMPREF9231_1158.
- ATP + H+ + GMP <-> ADP + GDP in the cytosol. Guanylate Kinase (EC 2.7.4.8), encoded by gvg:HMPREF0421_20760.
- H2O + GMP <-> Phosphate + Guanosine in the cytosol. 5'-AMP nucleotidase (EC 3.1.3.5), encoded by bih:BIP78_1623.
- Guanosine + H2O <-> Guanine + beta-D-Ribofuranose in the cytosol. Guanosine ribohydrolase (EC 3.2.2.1), encoded by gvh:HMPREF9231_1032 or gvh:HMPREF9231_0670 or gvg:HMPREF0421_21146.
- PRPP + Guanine -> PPi + H+ + GMP in the cytosol. Diphosphate 5-Phospho-Alpha-D-Ribosyltransferase (EC 2.4.2.22, 2.4.2.7, 2.4.2.8), encoded by gvg:HMPREF0421_20854 or gvh:HMPREF9231_0433 or syf:Synpcc7942_2454 or gvg:HMPREF0421_20441.
- Inosine + H2O <-> HYXN + beta-D-Ribofuranose in the cytosol. Inosinase (EC 3.2.2.1, 3.2.2.2), encoded by gvh:HMPREF9231_1032 or gvh:HMPREF9231_0670 or gvg:HMPREF0421_21146.
- PRPP + HYXN -> PPi + H+ + IMP in the cytosol. Hypoxanthine Phosphoribosyltransferase (EC 2.4.2.8), encoded by gvg:HMPREF0421_20441.
- H2O + NAD + IMP <-> NADH + H+ + XMP in the cytosol. IMP dehydrogenase (EC 1.1.1.205), encoded by gvh:HMPREF9231_0768 or gvg:HMPREF0421_20943.
- ATP + NH3 + XMP -> PPi + AMP + 3 H+ + GMP in the cytosol. Gmp Synthetase (EC 6.3.4.1, 6.3.5.2), encoded by gvh:HMPREF9231_0973.
- H2O + ATP + L-Glutamine + XMP -> PPi + AMP + L-Glutamate + 3 H+ + GMP in the cytosol. GMP synthase (EC 6.3.5.2), encoded by gvh:HMPREF9231_0973.
- H2O + XMP -> Phosphate + Xanthosine in the cytosol. Xanthosine 5'-Phosphate Phosphohydrolase (EC 3.1.3.5), encoded by bih:BIP78_1623.
- Xanthosine + H2O <-> D-Ribose + XAN in the cytosol. RXN0-363 (EC 3.2.2.1, 3.2.2.8), encoded by gvh:HMPREF9231_1032 or gvh:HMPREF9231_0670 or gvg:HMPREF0421_21146.
- PRPP + XAN -> PPi + H+ + XMP in the cytosol. Xmp:Pyrophosphate Phosphoribosyltransferase (EC 2.4.2.22, 2.4.2.8), encoded by gvh:HMPREF9231_0433 or gvg:HMPREF0421_20441.
- GTP + L-Aspartate + IMP -> Adenylosuccinate + Phosphate + GDP + 2 H+ in the cytosol. ADENYLOSUCCINATE-SYNTHASE-RXN (EC 6.3.4.4), encoded by gvh:HMPREF9231_1337.
- Adenylosuccinate <-> AMP + Fumarate in the cytosol. 6-N-(1,2-dicarboxyethyl)AMP AMP-lyase (EC 4.3.2.2), encoded by gvh:HMPREF9231_0908.
- SAICAR <-> Fumarate + AICAR in the cytosol. 6-N-(1,2-Dicarboxyethyl)Amp Amp-Lyase (EC 4.3.2.2), encoded by gvh:HMPREF9231_0908.
- 10-Formyltetrahydrofolate + AICAR <-> FAICAR + Tetrahydrofolate in the cytosol. 10-Formyltetrahydrofolate:5'-phosphoribosyl-5-amino-4- (EC 2.1.2.3), encoded by gvh:HMPREF9231_0718.
- 10-Formyltetrahydrofolate + GAR <-> H+ + Tetrahydrofolate + N-Formyl-GAR in the cytosol. Phosphoribosylglycinamide Formyltransferase (EC 2.1.2.2), encoded by gvh:HMPREF9231_0696.
- H2O + ATP + L-Glutamine + N-Formyl-GAR -> 5'-Phosphoribosylformylglycinamidine + ADP + Phosphate + L-Glutamate + H+ in the cytosol. Phosphoribosylformylglycinamidine Synthase (EC 6.3.5.3), encoded by gvg:HMPREF0421_20874.
- ATP + 5'-Phosphoribosylformylglycinamidine <-> AIR + ADP + Phosphate + H+ in the cytosol. Phosphoribosylformylglycinamidine Cyclo-Ligase (EC 6.3.3.1), encoded by ruk:A4V00_16220 or gvh:HMPREF9231_0692 or clt:CM240_2724 or erm:EYR00_11420.
- ATP + H2CO3 + AIR -> 5-phosphoribosyl-5-carboxyaminoimidazole + ADP + Phosphate + 2 H+ in the cytosol. 5-Amino-1-(5-Phospho-D-Ribosyl)Imidazole:Carbon-Dioxide Ligase (Adp-Forming) (EC 6.3.4.18), encoded by gvg:HMPREF0421_20882.
- FAICAR -> H2O + IMP in the cytosol. IMP 1,2-hydrolase (decyclizing) (EC 2.1.2.3, 3.5.4.10), encoded by gvh:HMPREF9231_0718.
- H2O + IMP <-> Phosphate + Inosine in the cytosol. 5'-AMP nucleotidase (EC 3.1.3.5, 3.1.3.99), encoded by bih:BIP78_1623.
- Adenosine + H2O <-> Adenine + beta-D-Ribofuranose in the cytosol. N-Ribosyladenine Ribohydrolase (EC 3.2.2.1, 3.2.2.7), encoded by gvh:HMPREF9231_1032 or gvh:HMPREF9231_0670 or gvg:HMPREF0421_21146.
- PRPP + Adenine -> PPi + AMP + H+ in the cytosol. ADENPRIBOSYLTRAN-RXN (EC 2.4.2.7, 2.4.2.8), encoded by gvg:HMPREF0421_20854 or syf:Synpcc7942_2454 or gvg:HMPREF0421_20441.
- H2O + AMP <-> alpha-D-Ribose 5-phosphate + Adenine in the cytosol. Amp Phosphoribohydrolase (EC 3.2.2.4), encoded by prag:EKN56_03970.
- ITP + H2O -> IMP + PPi + 2 H+ in the cytosol. Inosine 5'-triphosphate pyrophosphohydrolase (EC 3.6.1.-, 3.6.1.19, 3.6.1.8), encoded by cst:CLOST_0588 or gvh:HMPREF9231_1158.
- H2O + ATP -> ADP + Phosphate + H+ in the cytosol. 3.6.4.9-RXN (EC 3.6.1.15, 3.6.1.3, 3.6.1.5), encoded by cben:EG339_12470 or cmq:B840_02390 or cki:Calkr_2296.
- 5'-Phosphoribosyl-4-carboxy-5-aminoimidazole + ATP + L-Aspartate -> SAICAR + ADP + Phosphate + 2 H+ in the cytosol. Phosphoribosylaminoimidazole-Succinocarboxamide Synthetase (EC 6.3.2.6), encoded by gvh:HMPREF9231_0695.
- ATP -> cAMP + PPi + H+ in the cytosol. Adenylate Cyclase, Nucleus (EC 4.6.1.1), encoded by ter:Tery_3412 or teh:GKE56_07695 or arp:NIES39_A07050 or aba:Acid345_2395.
- GTP -> cGMP + PPi + H+ in the cytosol. Guanylate Cyclase, Nucleus (EC 4.6.1.1, 4.6.1.2), encoded by ter:Tery_3412 or teh:GKE56_07695 or arp:NIES39_A07050 or aba:Acid345_2395.
- 5-Amino-4-imidazolecarboxyamide + PRPP -> AICAR + PPi + H+ in the cytosol. 1-(5'-Phosphoribosyl)-5-Amino-4-Imidazolecarboxamide:Pyrophosphate Phosphoribosyltransferase (EC 2.4.2.7), encoded by gvg:HMPREF0421_20854 or syf:Synpcc7942_2454.
- ATP + AMP + H+ <-> 2 ADP in the cytosol. Adenylokinase (EC 2.7.4.3), encoded by gvg:HMPREF0421_21262.
- ATP + GTP <-> AMP + 2 H+ + Guanosine 5'-triphosphate,3'-diphosphate in the cytosol. Gtp Diphosphokinase (EC 2.7.6.5), encoded by gvg:HMPREF0421_21112 or gvh:HMPREF9231_0928 or gvh:HMPREF9231_0300.
- Guanosine 5'-triphosphate,3'-diphosphate + H2O -> Guanosine 3',5'-bis(diphosphate) + Phosphate + H+ in the cytosol. Guanosine-5'-Triphosphate,3'-Diphosphate Pyrophosphatase (EC 3.6.1.11, 3.6.1.40), encoded by gvg:HMPREF0421_20721.
- H2O + Guanosine 3',5'-bis(diphosphate) -> PPi + GDP in the cytosol. Guanosine-3',5'-bis(diphosphate) 3'-pyrophosphohydrolase (EC 3.1.7.2), encoded by gvh:HMPREF9231_0928.
- H2O + L-Glutamine + PRPP -> 5-Phosphoribosylamine + PPi + L-Glutamate + H+ in the cytosol. Glutamine Ribosylpyrophosphate 5-Phosphate Amidotransferase (EC 2.4.2.14), encoded by gvg:HMPREF0421_20875.
- ATP + Glycine + 5-Phosphoribosylamine -> ADP + Phosphate + H+ + GAR in the cytosol. Phosphoribosylglycinamide Synthetase (EC 6.3.4.13), encoded by gvg:HMPREF0421_20877.
- H2O + AMP -> Phosphate + Adenosine in the cytosol. 5'-Nucleotidase (EC 3.1.3.5), encoded by bih:BIP78_1623.
- H2O + dAMP -> Deoxyadenosine + Phosphate in the cytosol. 2'-Deoxyadenosine 5'-monophosphate phosphohydrolase (EC 3.1.3.5), encoded by bih:BIP78_1623.
- ATP + APS -> AppppA + Sulfate + H+ in the cytosol. APS:ATP adenylyltransferase (EC 2.7.7.53), encoded by cef:CE0265.
- H2O + AppppA <-> ATP + AMP + H+ in the cytosol. P1,P4-Bis(5'-Adenosyl)-Tetraphosphate Adenylohydrolase (EC 3.6.1.17, 3.6.1.61), encoded by pas:Pars_2202.
- ATP + ADP -> Phosphate + H+ + AppppA in the cytosol. ADP:ATP adenylyltransferase (EC 2.7.7.53), encoded by cef:CE0265.
- 5'-Phosphoribosyl-4-carboxy-5-aminoimidazole -> H+ + 5-phosphoribosyl-5-carboxyaminoimidazole in the cytosol. 5-carboxyamino-1-(5-phospho-D-ribosyl)imidazole carboxymutase (EC 5.4.99.18), encoded by gvg:HMPREF0421_20883.
- XppppX + H2O -> H+ + XMP + XTP in the cytosol. P1,P4-Bis(5'-nucleosyl)-tetraphosphate nucleotidohydrolase (EC 3.6.1.17), encoded by pas:Pars_2202.
- XTP + H2O -> XMP + PPi + 2 H+ in the cytosol. XTP pyrophosphohydrolase (EC 3.6.1.-, 3.6.1.19, 3.6.1.66), encoded by cst:CLOST_0588 or gvh:HMPREF9231_1158.
- GppppG + H2O -> GTP + H+ + GMP in the cytosol. Bis(5'-Nucleosyl)-Tetraphosphatase (Asymmetrical) (EC 3.6.1.17), encoded by pas:Pars_2202.

Genes: gvg:HMPREF0421_20976, azt:TSH58p_03810, pmob:HG718_01310, abq:ABAZ39_06030, bbt:BBta_6984, gak:X907_0578, bsym:CIT39_26695, cst:CLOST_0588, gvh:HMPREF9231_1158, gvh:HMPREF9231_1032, gvh:HMPREF9231_0670, gvg:HMPREF0421_21146, gvg:HMPREF0421_20721, gvh:HMPREF9231_0696, cben:EG339_12470, cmq:B840_02390, cki:Calkr_2296, gvh:HMPREF9231_0768, gvg:HMPREF0421_20943, gvh:HMPREF9231_0695, gvh:HMPREF9231_1337, ter:Tery_3412, teh:GKE56_07695, arp:NIES39_A07050, aba:Acid345_2395, gvg:HMPREF0421_20854, syf:Synpcc7942_2454, gvg:HMPREF0421_20441, gvh:HMPREF9231_0433, gvg:HMPREF0421_20874, gvg:HMPREF0421_21262, ruk:A4V00_16220, gvh:HMPREF9231_0692, clt:CM240_2724, erm:EYR00_11420, gvh:HMPREF9231_0908, gvg:HMPREF0421_21112, gvh:HMPREF9231_0928, gvh:HMPREF9231_0300, mev:Metev_0772, gvg:HMPREF0421_21333, gvh:HMPREF9231_0189, gvh:HMPREF9231_0718, gvg:HMPREF0421_20760, gvg:HMPREF0421_20875, gvg:HMPREF0421_20882, gvg:HMPREF0421_20877, gvg:HMPREF0421_20910, gvh:HMPREF9231_0973, bih:BIP78_1623, cef:CE0265, gvg:HMPREF0421_20883, pas:Pars_2202, prag:EKN56_03970